KBase model GCF_000276685.1: Transport, Inner Membrane
Organism: Taylorella equigenitalis ATCC 35865
27 reactions and 30 genes.
The model file names no subsystems; reactions are grouped by the subsystem or pathway that their identifiers have in BiGG, VMH, KEGG or MetaCyc, so a group may be only a fragment of its pathway.

1. ornithine transport via ABC system (rxn05156_c0), EC 3.6.3.21
   H2O [cytosol] + ATP [cytosol] + Ornithine [extracellular space] -> ADP [cytosol] + Phosphate [cytosol] + Ornithine [cytosol] + H+ [cytosol]
   Genes: KUI_RS00195 and KUI_RS01525

2. D-glucosamine transport via PEP:Pyr PTS (rxn05569_c0)
   Phosphoenolpyruvate [cytosol] + GLUM [extracellular space] <-> Pyruvate [cytosol] + D-Glucosamine phosphate [cytosol]
   Genes: KUI_RS05445

3. D-fructose transport via PEP:Pyr PTS (rxn05560_c0)
   Phosphoenolpyruvate [cytosol] + D-Fructose [extracellular space] <-> Pyruvate [cytosol] + D-fructose-1-phosphate [cytosol]
   Genes: KUI_RS05445

4. mannitol transport via PEP:Pyr PTS (rxn05617_c0)
   Phosphoenolpyruvate [cytosol] + D-Mannitol [extracellular space] <-> Pyruvate [cytosol] + D-mannitol-1-phosphate [cytosol]
   Genes: KUI_RS05445

5. maltose transport via PEP:Pyr PTS (rxn05607_c0)
   Phosphoenolpyruvate [cytosol] + Maltose [extracellular space] <-> Pyruvate [cytosol] + maltose-6-phosphate [cytosol]
   Genes: KUI_RS05445

6. sucrose transport via PEP:Pyr PTS (rxn05655_c0)
   Phosphoenolpyruvate [cytosol] + Sucrose [extracellular space] <-> Pyruvate [cytosol] + 6-Phosphosucrose [cytosol]
   Genes: KUI_RS05445

7. Galactitol transport via PEP:Pyr PTS (rxn05567_c0)
   Phosphoenolpyruvate [cytosol] + Dulcose [extracellular space] <-> Pyruvate [cytosol] + Galactitol 1-phosphate [cytosol]
   Genes: KUI_RS05445

8. N-Acetyl-D-glucosamine transport via PEP:Pyr PTS (rxn05485_c0)
   Phosphoenolpyruvate [cytosol] + N-Acetyl-D-glucosamine [extracellular space] <-> Pyruvate [cytosol] + N-Acetyl-D-glucosamine 6-phosphate [cytosol]
   Genes: KUI_RS05445

9. arbutin transport via PEP:Pyr PTS (rxn05501_c0)
   Phosphoenolpyruvate [cytosol] + Ursin [extracellular space] <-> Pyruvate [cytosol] + Arbutin-6P [cytosol]
   Genes: KUI_RS05445

10. D-sorbitol transport via PEP:Pyr PTS (rxn10184_c0)
   Phosphoenolpyruvate [cytosol] + Sorbitol [extracellular space] <-> Pyruvate [cytosol] + Sorbitol 6-phosphate [cytosol]
   Genes: KUI_RS05445

11. D-mannose transport via PEP:Pyr PTS (rxn05610_c0)
   Phosphoenolpyruvate [cytosol] + D-Mannose [extracellular space] <-> Pyruvate [cytosol] + D-mannose-6-phosphate [cytosol]
   Genes: KUI_RS05445

12. D-glucose transport via PEP:Pyr PTS (rxn05226_c0)
   D-Glucose [extracellular space] + Phosphoenolpyruvate [cytosol] <-> Pyruvate [cytosol] + D-glucose-6-phosphate [cytosol]
   Genes: KUI_RS05445

13. trehalose transport via PEP:Pyr PTS (rxn02005_c0)
   Phosphoenolpyruvate [cytosol] + TRHL [extracellular space] <-> Pyruvate [cytosol] + Trehalose 6-phosphate [cytosol]
   Genes: KUI_RS05445

14. Na+/glutamate symport (rxn05298_c0)
   L-Glutamate [extracellular space] + Na+ [extracellular space] <-> L-Glutamate [cytosol] + Na+ [cytosol]
   Genes: KUI_RS07180 and KUI_RS03465 and KUI_RS05060 and KUI_RS07515

15. nonpolar-amino-acid-transporting ATPase (rxn05161_c0), EC 3.6.3.22
   H2O [cytosol] + ATP [cytosol] + L-Leucine [extracellular space] -> ADP [cytosol] + Phosphate [cytosol] + H+ [cytosol] + L-Leucine [cytosol]
   Genes: (KUI_RS03840 and KUI_RS02375) or KUI_RS03815 or KUI_RS03830 or (KUI_RS02370 and KUI_RS03835) or (KUI_RS02365 and KUI_RS03825)

16. nonpolar-amino-acid-transporting ATPase (rxn05219_c0), EC 3.6.3.22
   H2O [cytosol] + ATP [cytosol] + L-Methionine [extracellular space] -> ADP [cytosol] + Phosphate [cytosol] + L-Methionine [cytosol] + H+ [cytosol]
   Genes: KUI_RS07750 and KUI_RS03510 and KUI_RS07755

17. ATP phosphohydrolase (polar-amino-acid-importing) (rxn05164_c0), EC 3.6.3.21
   H2O [cytosol] + ATP [cytosol] + L-Histidine [extracellular space] -> ADP [cytosol] + Phosphate [cytosol] + H+ [cytosol] + L-Histidine [cytosol]
   Genes: (KUI_RS01520 and KUI_RS00200) or KUI_RS00210 or (KUI_RS01515 and KUI_RS00205)

18. spermidine transport via ABC system (rxn05175_c0), EC 3.6.3.31
   H2O [cytosol] + ATP [cytosol] + Spermidine [extracellular space] -> ADP [cytosol] + Phosphate [cytosol] + H+ [cytosol] + Spermidine [cytosol]
   Genes: KUI_RS03580 and KUI_RS03585 and KUI_RS03590

19. Pantothenate sodium symporter (rxn10180_c0)
   PAN [extracellular space] + Na+ [extracellular space] <-> PAN [cytosol] + Na+ [cytosol]
   Genes: KUI_RS03390

20. D-methionine transport via ABC system (rxn05183_c0), EC 7.4.2.j
   H2O [cytosol] + ATP [cytosol] + D-Methionine [extracellular space] -> ADP [cytosol] + Phosphate [cytosol] + H+ [cytosol] + D-Methionine [cytosol]
   Genes: KUI_RS07750 and KUI_RS03510 and KUI_RS07755

21. ATP phosphohydrolase (polar-amino-acid-importing) (rxn05151_c0), EC 3.6.3.21
   H2O [cytosol] + ATP [cytosol] + L-Lysine [extracellular space] -> ADP [cytosol] + Phosphate [cytosol] + L-Lysine [cytosol] + H+ [cytosol]
   Genes: KUI_RS00195 and KUI_RS01525

22. putrescine transport via ABC system (rxn05163_c0), EC 3.6.3.31
   H2O [cytosol] + ATP [cytosol] + Putrescine [extracellular space] -> ADP [cytosol] + Phosphate [cytosol] + H+ [cytosol] + Putrescine [cytosol]
   Genes: KUI_RS03580 and KUI_RS03585 and KUI_RS03590

23. ATP phosphohydrolase (polar-amino-acid-importing) (rxn05152_c0), EC 3.6.3.21
   H2O [cytosol] + ATP [cytosol] + L-Aspartate [extracellular space] -> ADP [cytosol] + Phosphate [cytosol] + L-Aspartate [cytosol] + H+ [cytosol]
   Genes: KUI_RS00945 and KUI_RS01855 and KUI_RS00940

24. ATP phosphohydrolase (polar-amino-acid-importing) (rxn05146_c0), EC 3.6.3.21
   H2O [cytosol] + ATP [cytosol] + L-Glutamate [extracellular space] -> ADP [cytosol] + Phosphate [cytosol] + L-Glutamate [cytosol] + H+ [cytosol]
   Genes: KUI_RS00945 and KUI_RS01855 and KUI_RS00940

25. nonpolar-amino-acid-transporting ATPase (rxn05179_c0), EC 3.6.3.22
   H2O [cytosol] + ATP [cytosol] + L-Isoleucine [extracellular space] -> ADP [cytosol] + Phosphate [cytosol] + H+ [cytosol] + L-Isoleucine [cytosol]
   Genes: (KUI_RS03840 and KUI_RS02375) or KUI_RS03815 or KUI_RS03830 or (KUI_RS02370 and KUI_RS03835) or (KUI_RS02365 and KUI_RS03825)

26. nonpolar-amino-acid-transporting ATPase (rxn05168_c0), EC 3.6.3.22
   H2O [cytosol] + ATP [cytosol] + L-Valine [extracellular space] -> ADP [cytosol] + Phosphate [cytosol] + H+ [cytosol] + L-Valine [cytosol]
   Genes: (KUI_RS03840 and KUI_RS02375) or KUI_RS03815 or KUI_RS03830 or (KUI_RS02370 and KUI_RS03835) or (KUI_RS02365 and KUI_RS03825)

27. manganese transport in via proton symport (rxn05618_c0), EC 2.A.55.-.-
   Mn2+ [extracellular space] + H+ [extracellular space] -> Mn2+ [cytosol] + H+ [cytosol]